SRR9220141.asm1 (Gibbons-Lab/2021_microbiome_course_data): Sterol Biosynthesis
Organism: an organism or community that the file does not name
7 reactions and 4 genes.
The model file names no subsystems; reactions are grouped by the subsystem or pathway that their identifiers have in BiGG, VMH, KEGG or MetaCyc, so a group may be only a fragment of its pathway.

1. Hydroxymethylglutaryl CoA reductase (HMGCOAR), EC 1.1.1.34
   CoA + R Mevalonate + 2 NADP+ <=> 2 H+ + Hydroxymethylglutaryl CoA + 2 NADPH  (cytosol)
   Genes: k141_42_120

2. Mevalonate kinase  atp (MEVK1), EC 2.7.1.36
   ATP + R Mevalonate => R 5 Phosphomevalonate + ADP + H+  (cytosol)
   Genes: k141_103_20 or k141_103_22

3. Phosphomevalonate kinase (PMEVK), EC 2.7.4.2
   R 5 Phosphomevalonate + ATP => R 5 Diphosphomevalonate + ADP  (cytosol)
   Genes: k141_103_20

4. Diphosphomevalonate decarboxylase (DPMVD), EC 4.1.1.33
   R 5 Diphosphomevalonate + ATP => ADP + CO2 + Isopentenyl diphosphate + Phosphate  (cytosol)
   Genes: k141_103_21

5. Mevalonate kinase  ctp (MEVK2), EC 2.7.1.36
   CTP + R Mevalonate => R 5 Phosphomevalonate + CDP + H+  (cytosol)
   Genes: k141_103_22

6. Mevalonate kinase  gtp (MEVK3), EC 2.7.1.36
   GTP + R Mevalonate => R 5 Phosphomevalonate + GDP + H+  (cytosol)
   Genes: k141_103_22

7. Mevalonate kinase  utp (MEVK4), EC 2.7.1.36
   R Mevalonate + UTP => R 5 Phosphomevalonate + H+ + UDP  (cytosol)
   Genes: k141_103_22

Genes: k141_103_21, k141_42_120, k141_103_20, k141_103_22